Purine metabolism in Phytoplasma australiense
Subsystem of Path2Models BMID000000140963, a genome-scale metabolic model of Phytoplasma australiense. It holds 35 reactions and 36 genes.
The model assigns no subsystems; reactions are grouped by the KEGG pathway of their KEGG reaction, so a group may be only a fragment of its pathway. Arrows are two-way because the pipeline did not curate directions.

1. ATP:pyruvate 2-O-phosphotransferase (MNXR4545_i), EC 2.7.1.40
   pyruvate + ATP <-> H(+) + ADP + phosphoenolpyruvate  (intracellular)
   Genes: PAa_0061 or MetaCyc_GJ8P_69_MONOMER

2. GTP:pyruvate 2-O-phosphotransferase (MNXR59149_i), EC 2.7.1.40
   H(+) + pyruvate + GTP <-> H(+) + GDP(2-) + phosphoenolpyruvate  (intracellular)
   Genes: PAa_0061

3. 2'-Deoxyguanosine 5'-diphosphate:oxidized-thioredoxin 2'-oxidoreductase (MNXR55888_i), EC 1.17.4.1
   thioredoxin + GDP(2-) <-> thioredoxin disulfide + H2O + dGDP  (intracellular)
   Genes: PAa_0056 or PAa_0112 or MetaCyc_GJ8P_64_MONOMER or MetaCyc_GJ8P_120_MONOMER

4. ATP:dGMP phosphotransferase (MNXR55214_i), EC 2.7.4.12, 2.7.4.8
   dGDP + ADP <-> ATP + dGMP(2-)  (intracellular)
   Genes: PAa_0105

5. dGTP:pyruvate 2-O-phosphotransferase (MNXR59293_i), EC 2.7.1.40
   pyruvate + dGTP(3-) <-> H(+) + dGDP + phosphoenolpyruvate  (intracellular)
   Genes: PAa_0061

6. ATP:dGDP phosphotransferase (MNXR55762_i), EC 2.7.4.6
   H(+) + ATP + dGDP <-> dGTP(3-) + ADP  (intracellular)
   Genes: PAa_0061

7. Deoxyguanosine 5'-triphosphate:DNA deoxynucleotidyltransferase (DNA-directed) (MNXR14583_i), EC 2.7.7.7
   diphosphate(3-) + DNA <-> dGTP(3-) + DNA  (intracellular)
   Genes: PAa_0002 or PAa_0145 or PAa_0168 or PAa_0535 or PAa_0541 or PAa_0623 or PAa_0824

8. Deoxyadenosine 5'-triphosphate:DNA deoxynucleotidyltransferase (DNA-directed) (MNXR14582_i), EC 2.7.7.7
   diphosphate(3-) + DNA <-> dATP + DNA  (intracellular)
   Genes: PAa_0002 or PAa_0145 or PAa_0168 or PAa_0535 or PAa_0541 or PAa_0623 or PAa_0824

9. dATP:pyruvate 2-O-phosphotransferase (MNXR59224_i), EC 2.7.1.40
   pyruvate + dATP <-> H(+) + dADP + phosphoenolpyruvate  (intracellular)
   Genes: PAa_0061

10. 2'-Deoxyadenosine 5'-diphosphate:oxidized-thioredoxin 2'-oxidoreductase (MNXR55886_i), EC 1.17.4.1
   thioredoxin + ADP <-> thioredoxin disulfide + H2O + dADP  (intracellular)
   Genes: PAa_0056 or PAa_0112 or MetaCyc_GJ8P_64_MONOMER

11. ATP:dAMP phosphotransferase (MNXR55198_i), EC 2.7.4.11, 2.7.4.3
   dADP + ADP <-> ATP + dAMP  (intracellular)
   Genes: PAa_0566

12. ATP:dADP phosphotransferase (MNXR55765_i), EC 2.7.4.6
   ATP + dADP <-> dATP + ADP  (intracellular)
   Genes: PAa_0061

13. ATP:GMP phosphotransferase (MNXR55568_i), EC 2.7.4.8
   H(+) + GMP(3-) + ATP <-> GDP(2-) + ADP  (intracellular)
   Genes: PAa_0105 or MetaCyc_GJ8P_113_MONOMER

14. polyribonucleotide:phosphate guanylyltransferase (MNXR59154_i), EC 2.7.7.8
   A 3'-phosphopolynucleotide + phosphate <-> GDP(2-) + A 3'-phosphopolynucleotide  (intracellular)
   Genes: PAa_0674

15. polyribonucleotide:phosphate adenylyltransferase (MNXR59152_i), EC 2.7.7.8
   A 3'-phosphopolynucleotide + phosphate <-> A 3'-phosphopolynucleotide + ADP  (intracellular)
   Genes: PAa_0674

16. ATP:polynucleotide adenylyltransferase (MNXR59150_i), EC 2.7.7.19, 2.7.7.48, 2.7.7.6
   ATP + A 3'-phosphopolynucleotide <-> diphosphate(3-) + A 3'-phosphopolynucleotide  (intracellular)
   Genes: PAa_0106 or PAa_0560 or PAa_0625 or PAa_0664 or PAa_0665

17. GTP:RNA guanylyltransferase (DNA-directed) (MNXR59156_i), EC 2.7.7.48, 2.7.7.6
   A 3'-phosphopolynucleotide + GTP <-> diphosphate(3-) + A 3'-phosphopolynucleotide  (intracellular)
   Genes: PAa_0106 or PAa_0560 or PAa_0625 or PAa_0664 or PAa_0665

18. GMP:diphosphate 5-phospho-alpha-D-ribosyltransferase (MNXR55611_i), EC 2.4.2.22, 2.4.2.7, 2.4.2.8
   guanine + 5-phosphoribosyl diphosphate <-> diphosphate(3-) + GMP(3-)  (intracellular)

19. Xanthosine-5'-phosphate:ammonia ligase (AMP-forming) (MNXR2788_i), EC 6.3.4.1, 6.3.5.2
   2 H(+) + diphosphate(3-) + GMP(3-) + AMP <-> NH4(+) + 5'-xanthylate(2-) + ATP  (intracellular)

20. inosine-5'-phosphate:NADP+ oxidoreductase (aminating) (MNXR2787_i), EC 1.6.6.8, 1.7.1.7
   2 H(+) + GMP(3-) + NADPH <-> IMP(2-) + NH4(+) + NADP(+)  (intracellular)
   Genes: MetaCyc_GJ8P_56_MONOMER or MetaCyc_GJ8P_76_MONOMER or MetaCyc_GJ8P_212_MONOMER or MetaCyc_GJ8P_244_MONOMER or MetaCyc_GJ8P_390_MONOMER or MetaCyc_GJ8P_425_MONOMER or MetaCyc_GJ8P_818_MONOMER

21. IMP:L-aspartate ligase (GDP-forming) (MNXR54990_i), EC 6.3.4.4
   H(+) + IMP(2-) + L-aspartate(1-) + GTP <-> 2 H(+) + GDP(2-) + N(6)-(1,2-dicarboxylatoethyl)-AMP(4-) + phosphate  (intracellular)

22. N6-(1,2-dicarboxyethyl)AMP AMP-lyase (fumarate-forming) (MNXR514_i), EC 4.3.2.2
   AMP + fumarate(2-) <-> N(6)-(1,2-dicarboxylatoethyl)-AMP(4-)  (intracellular)

23. ATP:GDP phosphotransferase (MNXR55757_i), EC 2.7.4.6, 2.7.4.8
   H(+) + GTP + ADP <-> ATP + GDP(2-)  (intracellular)
   Genes: PAa_0061

24. guanosine-3',5'-bis(diphosphate) 3'-diphosphohydrolase (MNXR55843_i), EC 3.1.7.2
   H(+) + guanosine 3',5'-bis(diphosphate) + H2O <-> diphosphate(3-) + GDP(2-)  (intracellular)
   Genes: MetaCyc_GJ8P_786_MONOMER

25. GTP phosphohydrolase (MNXR55786_i), EC 3.6.1.15, 3.6.1.3, 3.6.1.5, 3.6.5.-, 3.6.5.1, 3.6.5.2, 3.6.5.3, 3.6.5.4, 3.6.5.5, 3.6.5.6, 3.6.5.n1
   H(+) + H2O + GTP <-> H(+) + GDP(2-) + phosphate  (intracellular)
   Genes: MetaCyc_GJ8P_853_MONOMER or MetaCyc_GJ8P_357_MONOMER or MetaCyc_GJ8P_600_MONOMER

26. AMP:diphosphate phospho-D-ribosyltransferase (MNXR54984_i), EC 2.4.2.7, 2.4.2.8
   adenine + 5-phosphoribosyl diphosphate <-> diphosphate(3-) + AMP  (intracellular)

27. Xanthosine-5'-phosphate:L-glutamine amido-ligase (AMP-forming) (MNXR32727_i), EC 6.3.4.1, 6.3.5.2
   H2O + 5'-xanthylate(2-) + ATP + L-glutamine zwitterion <-> 2 H(+) + diphosphate(3-) + GMP(3-) + AMP + L-glutamate  (intracellular)

28. IMP:NAD+ oxidoreductase (MNXR3100_i), EC 1.1.1.205
   H(+) + NADH(2-) + 5'-xanthylate(2-) <-> IMP(2-) + H2O + NAD(+)  (intracellular)
   Genes: MetaCyc_GJ8P_56_MONOMER or MetaCyc_GJ8P_76_MONOMER or MetaCyc_GJ8P_212_MONOMER or MetaCyc_GJ8P_244_MONOMER or MetaCyc_GJ8P_390_MONOMER or MetaCyc_GJ8P_425_MONOMER or MetaCyc_GJ8P_818_MONOMER

29. ATP:AMP phosphotransferase (MNXR479_i), EC 2.7.4.3
   AMP + ATP <-> 2 ADP  (intracellular)
   Genes: PAa_0566 or MetaCyc_GJ8P_575_MONOMER

30. ATP:ADP phosphatransferase (MNXR883_i), EC 2.4.2.12, 2.7.4.6, 3.6.4.10
   ATP + ADP <-> ATP + ADP  (intracellular)
   Genes: PAa_0061

31. Adenosine:phosphate alpha-D-ribosyltransferase (MNXR4522_i), EC 2.4.2.1, 2.4.2.28
   adenosine + phosphate <-> adenine + alpha-D-ribose 1-phosphate(2-)  (intracellular)

32. guanosine:phosphate alpha-D-ribosyltransferase (MNXR4524_i), EC 2.4.2.1, 2.4.2.15
   guanine + alpha-D-ribose 1-phosphate(2-) <-> guanosine + phosphate  (intracellular)

33. guanosine 3'-diphosphate 5'-triphosphate 5'-phosphohydrolase (MNXR55609_i), EC 3.6.1.11, 3.6.1.40
   2 H(+) + guanosine 3',5'-bis(diphosphate) + phosphate <-> H(+) + guanosine 3'-diphosphate 5'-triphosphate + H2O  (intracellular)

34. ATP:GTP 3'-diphosphotransferase (MNXR55610_i), EC 2.7.6.5
   H(+) + AMP + guanosine 3'-diphosphate 5'-triphosphate <-> ATP + GTP  (intracellular)
   Genes: PAa_0767 or MetaCyc_GJ8P_786_MONOMER

35. P1,P4-bis(5'-adenosyl)-tetraphosphate nucleotidebisphosphohydrolase (MNXR734_i), EC 3.6.1.41
   2 H(+) + 2 ADP <-> P(1),P(4)-bis(5'-adenosyl) tetraphosphate(4-) + H2O  (intracellular)
   Genes: MetaCyc_GJ8P_724_MONOMER

Genes: PAa_0061, MetaCyc_GJ8P_69_MONOMER, PAa_0056, PAa_0112, MetaCyc_GJ8P_64_MONOMER, MetaCyc_GJ8P_120_MONOMER, PAa_0674, PAa_0106, PAa_0560, PAa_0625, PAa_0664, PAa_0665, PAa_0002, PAa_0145, PAa_0168, PAa_0535, PAa_0541, PAa_0623, PAa_0824, PAa_0566, MetaCyc_GJ8P_575_MONOMER, PAa_0105, MetaCyc_GJ8P_113_MONOMER, PAa_0767, MetaCyc_GJ8P_786_MONOMER, MetaCyc_GJ8P_853_MONOMER, MetaCyc_GJ8P_357_MONOMER, MetaCyc_GJ8P_600_MONOMER, MetaCyc_GJ8P_56_MONOMER, MetaCyc_GJ8P_76_MONOMER, MetaCyc_GJ8P_212_MONOMER, MetaCyc_GJ8P_244_MONOMER, MetaCyc_GJ8P_390_MONOMER, MetaCyc_GJ8P_425_MONOMER, MetaCyc_GJ8P_818_MONOMER, MetaCyc_GJ8P_724_MONOMER